SRR9221950.asm1 (Gibbons-Lab/2021_microbiome_course_data): Glyoxylate and dicarboxylate metabolism
Organism: an organism or community that the file does not name
5 reactions and 6 genes.
The model file names no subsystems; reactions are grouped by the subsystem or pathway that their identifiers have in BiGG, VMH, KEGG or MetaCyc, so a group may be only a fragment of its pathway.

- 4 Hydroxy 2 oxoglutarate <=> Glyoxylate + Pyruvate in the cytosol. 2-dehydro-3-deoxy-phosphogluconate aldolase (EC 4.1.3.16, 4.1.3.42), encoded by k79_41_29.
- Glyoxylate + H2O + Nicotinamide adenine dinucleotide => 2 H+ + Nicotinamide adenine dinucleotide - reduced + Oxalate in the cytosol. Glyoxylate oxidase, encoded by k79_108_64 or k79_116_42.
- Glyoxylate + L-Serine <=> Glycine + Hydroxypyruvate in the cytosol. Serine-glyoxilate aminotransferase (EC 2.6.1.45), encoded by k79_46_85.
- Glycine + H2O + O2 => Glyoxylate + Hydrogen peroxide + Ammonium in the cytosol. Glycine oxidase (EC 1.4.3.19, 1.4.3.3), encoded by k79_54_15.
- 2-Hydroxy-3-oxopropanoate + H+ + Nicotinamide adenine dinucleotide phosphate - reduced => (R)-Glycerate + Nicotinamide adenine dinucleotide phosphate in the cytosol. Tartronate semialdehyde reductase (NADP), encoded by k79_128_26.